One subsystem of AGORA 1.03 Methanobrevibacter ruminantium M1, a genome-scale metabolic model of Methanobrevibacter ruminantium M1: 97 reactions and 6 genes.

1. 3-oxoacyl-[acyl-carrier-protein] reductase (n-C10:0), EC 1.1.1.100, 2.3.1.-, 2.3.1.85
   3-Oxodecanoyl-[acyl-carrier protein] + H+ + NADPH <=> (R)-3-Hydroxydecanoyl-[acyl-carrier protein] + NADP+  (cytosol)
   Genes: g.224117.CDS.1432 or g.224117.CDS.1435 or g.224117.CDS.1072 or g.224117.CDS.272

2. 10-methyl-3-oxo-undecanoyl-ACPNADP+ oxidoreductase
   10-methyl-3-oxo-undecanoyl-ACP + H+ + NADPH <=> 10-methyl-3-hydroxy-undecanoyl-ACP + NADP+  (cytosol)
   Genes: g.224117.CDS.1435 or g.224117.CDS.1432 or g.224117.CDS.1072 or g.224117.CDS.272

3. 3-oxoacyl-[acyl-carrier-protein] reductase (n-C12:0), EC 1.1.1.100, 2.3.1.-, 2.3.1.85
   3-Oxododecanoyl-[acyl-carrier protein] + H+ + NADPH <=> (R)-3-Hydroxydodecanoyl-[acyl-carrier protein] + NADP+  (cytosol)
   Genes: g.224117.CDS.1432 or g.224117.CDS.1435 or g.224117.CDS.1072 or g.224117.CDS.272

4. 12-methyl-3-oxo-tridecanoyl-ACPNADP+ oxidoreductase
   12-methyl-3-oxo-tridecanoyl-ACP + H+ + NADPH <=> 12-methyl-3-hydroxy-tridecanoyl-ACP + NADP+  (cytosol)
   Genes: g.224117.CDS.272 or g.224117.CDS.1072 or g.224117.CDS.1435 or g.224117.CDS.1432

5. 14-methyl-3-oxo-pentadecanoyl-ACPNADP+ oxidoreductase
   14-methyl-3-oxo-pentadecanoyl-ACP + H+ + NADPH <=> 14-methyl-3-hydroxy-pentadecanoyl-ACP + NADP+  (cytosol)
   Genes: g.224117.CDS.1435 or g.224117.CDS.1432 or g.224117.CDS.1072 or g.224117.CDS.272

6. 3-oxoacyl-[acyl-carrier-protein] reductase (n-C16:0), EC 1.1.1.100, 2.3.1.-, 2.3.1.85
   3-Oxohexadecanoyl-[acyl-carrier protein] + H+ + NADPH <=> R-3-hydroxypalmitoyl-[acyl-carrier protein] + NADP+  (cytosol)
   Genes: g.224117.CDS.1435 or g.224117.CDS.1432 or g.224117.CDS.1072 or g.224117.CDS.272

7. 3-oxoacyl-[acyl-carrier-protein] reductase (n-C18:0), EC 1.1.1.100
   3-Oxooctadecanoyl-[acyl-carrier protein] + H+ + NADPH <=> (R)-3-Hydroxyoctadecanoyl-[acyl-carrier protein] + NADP+  (cytosol)
   Genes: g.224117.CDS.1435 or g.224117.CDS.1432 or g.224117.CDS.1072 or g.224117.CDS.272

8. 3-oxoacyl-[acyl-carrier-protein] reductase (n-C4:0), EC 1.1.1.100
   Acetoacetyl-ACP + H+ + NADPH <=> (3R)-3-Hydroxyacyl-[acyl-carrier protein] + NADP+  (cytosol)
   Genes: g.224117.CDS.1435 or g.224117.CDS.1432 or g.224117.CDS.1072 or g.224117.CDS.272

9. 4-methyl-3-oxo-pentanoyl-ACPNADP+ oxidoreductase
   4-methyl-3-oxo-pentanoyl-ACP + H+ + NADPH <=> 4-methyl-3-hydroxy-pentanoyl-ACP + NADP+  (cytosol)
   Genes: g.224117.CDS.272 or g.224117.CDS.1072 or g.224117.CDS.1435 or g.224117.CDS.1432

10. 3-oxoacyl-[acyl-carrier-protein] reductase (n-C6:0), EC 1.1.1.100, 2.3.1.-, 2.3.1.85
   3-Oxohexanoyl-[acyl-carrier protein] + H+ + NADPH <=> (R)-3-Hydroxyhexanoyl-[acyl-carrier protein] + NADP+  (cytosol)
   Genes: g.224117.CDS.272 or g.224117.CDS.1432 or g.224117.CDS.1435 or g.224117.CDS.1072

11. 6-methyl-3-oxo-heptanoyl-ACPNADP+ oxidoreductase
   6-methyl-3-oxo-heptanoyl-ACP + H+ + NADPH <=> 6-methyl-3-hydroxy-heptanoyl-ACP + NADP+  (cytosol)
   Genes: g.224117.CDS.1072 or g.224117.CDS.1435 or g.224117.CDS.1432 or g.224117.CDS.272

12. 3-oxoacyl-[acyl-carrier-protein] reductase (n-C8:0), EC 1.1.1.100, 2.3.1.-, 2.3.1.85
   3-Oxooctanoyl-[acyl-carrier protein] + H+ + NADPH <=> (R)-3-Hydroxyoctanoyl-[acyl-carrier protein] + NADP+  (cytosol)
   Genes: g.224117.CDS.272 or g.224117.CDS.1432 or g.224117.CDS.1435 or g.224117.CDS.1072

13. 8-methyl-3-oxo-nonanoyl-ACPNADP+ oxidoreductase
   8-methyl-3-oxo-nonanoyl-ACP + H+ + NADPH <=> 8-methyl-3-hydroxy-nonanoyl-ACP + NADP+  (cytosol)
   Genes: g.224117.CDS.1072 or g.224117.CDS.1435 or g.224117.CDS.1432 or g.224117.CDS.272

14. enoyl-[acyl-carrier-protein] reductase (NADH) (n-C10:0), EC 2.3.1.-
   H+ + NADH + trans-Dec-2-enoyl-[acyl-carrier protein] => Decanoyl-ACP (n-C10:0ACP) + NAD+  (cytosol)

15. enoyl-[acyl-carrier-protein] reductase (NADH) (n-C12:0), EC 2.3.1.-
   H+ + NADH + trans-Dodec-2-enoyl-[acyl-carrier protein] => Dodecanoyl-ACP (n-C12:0ACP) + NAD+  (cytosol)

16. 3-oxoacyl-[acyl-carrier-protein] synthase (n-C14:0), EC 2.3.1.86
   Dodecanoyl-ACP (n-C12:0ACP) + H+ + Malonyl-[acyl-carrier protein] => 3-Oxotetradecanoyl-[acyl-carrier protein] + acyl carrier protein + CO2  (cytosol)
   Genes: unknown gene

17. 3-oxoacyl-[acyl-carrier-protein] reductase (n-C14:0), EC 1.1.1.100, 2.3.1.-, 2.3.1.85
   3-Oxotetradecanoyl-[acyl-carrier protein] + H+ + NADPH <=> (R)-3-Hydroxytetradecanoyl-[acyl-carrier protein] + NADP+  (cytosol)
   Genes: g.224117.CDS.272 or g.224117.CDS.1072 or g.224117.CDS.1435 or g.224117.CDS.1432

18. acyl-[acyl-carrier-protein] synthetase  (n-C18:0), EC 6.2.1.20
   acyl carrier protein + ATP + octadecanoate (n-C18:0) => AMP + Octadecanoyl-ACP (n-C18:0ACP) + Diphosphate  (cytosol)

19. Fatty-acyl-ACP synthase (n-C14:0ACP), reversed
   acyl carrier protein + CO2 + H2O + Myristoyl-ACP (n-C14:0ACP) + 2 NADP+ => Dodecanoyl-ACP (n-C12:0ACP) + 3 H+ + Malonyl-[acyl-carrier protein] + 2 NADPH  (cytosol)
   Genes: unknown gene

20. 10-methyl-dodecanoyl-ACPmalonyl-[acyl-carrier-protein] C-acyltransferase (decarboxylating)
   10-methyl-dodecanoyl-ACP + H+ + Malonyl-[acyl-carrier protein] => 12-methyl-3-oxo-tetra-decanoyl-ACP + acyl carrier protein + CO2  (cytosol)
   Genes: unknown gene

21. 12-methyl-3-oxo-tetra-decanoyl-ACPNADP+ oxidoreductase
   12-methyl-3-oxo-tetra-decanoyl-ACP + H+ + NADPH <=> 12-methyl-3-hydroxy-tetra-decanoyl-ACP + NADP+  (cytosol)
   Genes: g.224117.CDS.272 or g.224117.CDS.1435 or g.224117.CDS.1432 or g.224117.CDS.1072

22. 12-methyl-3-hydroxy-tetra-decanoyl-ACP hydro-lyase
   12-methyl-3-hydroxy-tetra-decanoyl-ACP => 12-methyl-trans-tetra-dec-2-enoyl-ACP + H2O  (cytosol)
   Genes: unknown gene

23. 12-methyl-trans-tetra-dec-2-enoyl-ACPNAD+ oxidoreductase (A-specific)
   12-methyl-trans-tetra-dec-2-enoyl-ACP + H+ + NADH => 12-methyl-tetra-decanoyl-ACP + NAD+  (cytosol)
   Genes: unknown gene

24. 12-methyl-tetra-decanoyl-ACPmalonyl-[acyl-carrier-protein] C-acyltransferase (decarboxylating)
   12-methyl-tetra-decanoyl-ACP + H+ + Malonyl-[acyl-carrier protein] => 14-methyl-3-oxo-hexa-decanoyl-ACP + acyl carrier protein + CO2  (cytosol)
   Genes: unknown gene

25. 14-methyl-3-oxo-hexa-decanoyl-ACPNADP+ oxidoreductase
   14-methyl-3-oxo-hexa-decanoyl-ACP + H+ + NADPH <=> 14-methyl-3-hydroxy-hexa-decanoyl-ACP + NADP+  (cytosol)
   Genes: g.224117.CDS.272 or g.224117.CDS.1435 or g.224117.CDS.1432 or g.224117.CDS.1072

26. 14-methyl-3-hydroxy-hexa-decanoyl-ACP hydro-lyase
   14-methyl-3-hydroxy-hexa-decanoyl-ACP => 14-methyl-trans-hexa-dec-2-enoyl-ACP + H2O  (cytosol)
   Genes: unknown gene

27. 14-methyl-trans-hexa-dec-2-enoyl-ACPNAD+ oxidoreductase (A-specific)
   14-methyl-trans-hexa-dec-2-enoyl-ACP + H+ + NADH => 14-methyl-hexa-decanoyl-ACP + NAD+  (cytosol)
   Genes: unknown gene

28. 11-methyl-dodecanoyl-ACPmalonyl-[acyl-carrier-protein] C-acyltransferase (decarboxylating)
   11-methyl-dodecanoyl-ACP + H+ + Malonyl-[acyl-carrier protein] => 13-methyl-3-oxo-tetra-decanoyl-ACP + acyl carrier protein + CO2  (cytosol)
   Genes: unknown gene

29. 13-methyl-3-oxo-tetra-decanoyl-ACPNADP+ oxidoreductase
   13-methyl-3-oxo-tetra-decanoyl-ACP + H+ + NADPH <=> 13-methyl-3-hydroxy-tetra-decanoyl-ACP + NADP+  (cytosol)
   Genes: g.224117.CDS.1072 or g.224117.CDS.1435 or g.224117.CDS.1432 or g.224117.CDS.272

30. 13-methyl-3-hydroxy-tetra-decanoyl-ACP hydro-lyase
   13-methyl-3-hydroxy-tetra-decanoyl-ACP => 13-methyl-trans-tetra-dec-2-enoyl-ACP + H2O  (cytosol)
   Genes: unknown gene

31. 13-methyl-trans-tetra-dec-2-enoyl-ACPNAD+ oxidoreductase (A-specific)
   13-methyl-trans-tetra-dec-2-enoyl-ACP + H+ + NADH => 13-methyl-tetra-decanoyl-ACP + NAD+  (cytosol)
   Genes: unknown gene

32. 13-methyl-tetra-decanoyl-ACPmalonyl-[acyl-carrier-protein] C-acyltransferase (decarboxylating)
   13-methyl-tetra-decanoyl-ACP + H+ + Malonyl-[acyl-carrier protein] => 15-methyl-3-oxo-hexa-decanoyl-ACP + acyl carrier protein + CO2  (cytosol)
   Genes: unknown gene

33. 15-methyl-3-oxo-hexa-decanoyl-ACPNADP+ oxidoreductase
   15-methyl-3-oxo-hexa-decanoyl-ACP + H+ + NADPH <=> 15-methyl-3-hydroxy-hexa-decanoyl-ACP + NADP+  (cytosol)
   Genes: g.224117.CDS.272 or g.224117.CDS.1435 or g.224117.CDS.1432 or g.224117.CDS.1072

34. 15-methyl-3-hydroxy-hexa-decanoyl-ACP hydro-lyase
   15-methyl-3-hydroxy-hexa-decanoyl-ACP => 15-methyl-trans-hexa-dec-2-enoyl-ACP + H2O  (cytosol)
   Genes: unknown gene

35. 15mtpalm2eACP[c][e]:nad[c]P+ oxidoreductase (A-specific)
   15-methyl-trans-hexa-dec-2-enoyl-ACP + H+ + NADPH => 15-methyl-hexa-decanoyl-ACP + NADP+  (cytosol)
   Genes: unknown gene

36. 3-methylbutanoyl-ACPmalonyl-[acyl-carrier-protein] C-acyltransferase (decarboxylating)
   3-methylbutanoyl-ACP,isovaleryl-ACP + H+ + Malonyl-[acyl-carrier protein] => 5-methyl-3-oxo-hexanoyl-ACP + acyl carrier protein + CO2  (cytosol)
   Genes: unknown gene

37. 5-methyl-3-oxo-hexanoyl-ACPNADP+ oxidoreductase
   5-methyl-3-oxo-hexanoyl-ACP + H+ + NADPH <=> 5-methyl-3-hydroxy-hexanoyl-ACP + NADP+  (cytosol)
   Genes: g.224117.CDS.1072 or g.224117.CDS.1435 or g.224117.CDS.1432 or g.224117.CDS.272

38. 5-methyl-3-hydroxy-hexanoyl-ACP hydro-lyase
   5-methyl-3-hydroxy-hexanoyl-ACP => 5-methyl-trans-hex-2-enoyl-ACP + H2O  (cytosol)
   Genes: unknown gene

39. 5-methyl-trans-hex-2-enoyl-ACPNAD+ oxidoreductase (A-specific)
   5-methyl-trans-hex-2-enoyl-ACP + H+ + NADH => 5-methyl-hexanoyl-ACP + NAD+  (cytosol)
   Genes: unknown gene

40. 5-methyl-hexanoyl-ACPmalonyl-[acyl-carrier-protein] C-acyltransferase (decarboxylating)
   5-methyl-hexanoyl-ACP + H+ + Malonyl-[acyl-carrier protein] => 7-methyl-3-oxo-octanoyl-ACP + acyl carrier protein + CO2  (cytosol)
   Genes: unknown gene

41. 7-methyl-3-oxo-octanoyl-ACPNADP+ oxidoreductase
   7-methyl-3-oxo-octanoyl-ACP + H+ + NADPH <=> 7-methyl-3-hydroxy-octanoyl-ACP + NADP+  (cytosol)
   Genes: g.224117.CDS.1072 or g.224117.CDS.1432 or g.224117.CDS.1435 or g.224117.CDS.272

42. 7-methyl-3-hydroxy-octanoyl-ACP hydro-lyase
   7-methyl-3-hydroxy-octanoyl-ACP => 7-methyl-trans-oct-2-enoyl-ACP + H2O  (cytosol)
   Genes: unknown gene

43. 7-methyl-trans-oct-2-enoyl-ACPNAD+ oxidoreductase (A-specific)
   7-methyl-trans-oct-2-enoyl-ACP + H+ + NADH => 7-methyl-octanoyl-ACP + NAD+  (cytosol)
   Genes: unknown gene

44. 7-methyl-octanoyl-ACPmalonyl-[acyl-carrier-protein] C-acyltransferase (decarboxylating)
   7-methyl-octanoyl-ACP + H+ + Malonyl-[acyl-carrier protein] => 9-methyl-3-oxo-decanoyl-ACP + acyl carrier protein + CO2  (cytosol)
   Genes: unknown gene

45. 9-methyl-3-oxo-decanoyl-ACPNADP+ oxidoreductase
   9-methyl-3-oxo-decanoyl-ACP + H+ + NADPH <=> 9-methyl-3-hydroxy-decanoyl-ACP + NADP+  (cytosol)
   Genes: g.224117.CDS.1432 or g.224117.CDS.1435 or g.224117.CDS.1072 or g.224117.CDS.272

46. 9-methyl-3-hydroxy-decanoyl-ACP hydro-lyase
   9-methyl-3-hydroxy-decanoyl-ACP => 9-methyl-trans-dec-2-enoyl-ACP + H2O  (cytosol)
   Genes: unknown gene

47. 9-methyl-trans-dec-2-enoyl-ACPNAD+ oxidoreductase (A-specific)
   9-methyl-trans-dec-2-enoyl-ACP + H+ + NADH => 9-methyl-decanoyl-ACP + NAD+  (cytosol)
   Genes: unknown gene

48. 9-methyl-decanoyl-ACPmalonyl-[acyl-carrier-protein] C-acyltransferase (decarboxylating)
   9-methyl-decanoyl-ACP + H+ + Malonyl-[acyl-carrier protein] => 11-methyl-3-oxo-dodecanoyl-ACP + acyl carrier protein + CO2  (cytosol)
   Genes: unknown gene

49. 11-methyl-3-oxo-dodecanoyl-ACPNADP+ oxidoreductase
   11-methyl-3-oxo-dodecanoyl-ACP + H+ + NADPH <=> 11-methyl-3-hydroxy-dodecanoyl-ACP + NADP+  (cytosol)
   Genes: g.224117.CDS.1435 or g.224117.CDS.1432 or g.224117.CDS.1072 or g.224117.CDS.272

50. 11-methyl-3-hydroxy-dodecanoyl-ACP hydro-lyase
   11-methyl-3-hydroxy-dodecanoyl-ACP => 11-methyl-trans-dodec-2-enoyl-ACP + H2O  (cytosol)
   Genes: unknown gene

51. 11-methyl-trans-dodec-2-enoyl-ACPNAD+ oxidoreductase (A-specific)
   11-methyl-trans-dodec-2-enoyl-ACP + H+ + NADH => 11-methyl-dodecanoyl-ACP + NAD+  (cytosol)
   Genes: unknown gene

52. 4-methyl-3-oxo-hexanoyl-ACPmalonyl-[acyl-carrier-protein] C-acyltransferase (decarboxylating)
   2-methylbutanoyl-ACP,2-methylbutyryl-ACP + H+ + Malonyl-[acyl-carrier protein] => 4-methyl-3-oxo-hexanoyl-ACP + acyl carrier protein + CO2  (cytosol)
   Genes: unknown gene

53. 4-methyl-3-oxo-hexanoyl-ACPNADP+ oxidoreductase
   4-methyl-3-oxo-hexanoyl-ACP + H+ + NADPH <=> 4-methyl-3-hydroxy-hexanoyl-ACP + NADP+  (cytosol)
   Genes: g.224117.CDS.1435 or g.224117.CDS.1432 or g.224117.CDS.1072 or g.224117.CDS.272

54. 4-methyl-3-hydroxy-hexanoyl-ACP hydro-lyase
   4-methyl-3-hydroxy-hexanoyl-ACP => 4-methyl-trans-hex-2-enoyl-ACP + H2O  (cytosol)
   Genes: unknown gene

55. 4-methyl-trans-hex-2-enoyl-ACPNAD+ oxidoreductase (A-specific)
   4-methyl-trans-hex-2-enoyl-ACP + H+ + NADH => 4-methyl-hexanoyl-ACP + NAD+  (cytosol)
   Genes: unknown gene

56. 4-methyl-hexanoyl-ACPmalonyl-[acyl-carrier-protein] C-acyltransferase (decarboxylating)
   4-methyl-hexanoyl-ACP + H+ + Malonyl-[acyl-carrier protein] => 6-methyl-3-oxo-octanoyl-ACP + acyl carrier protein + CO2  (cytosol)
   Genes: unknown gene

57. 6-methyl-3-oxo-octanoyl-ACPNADP+ oxidoreductase
   6-methyl-3-oxo-octanoyl-ACP + H+ + NADPH <=> 6-methyl-3-hydroxy-octanoyl-ACP + NADP+  (cytosol)
   Genes: g.224117.CDS.1072 or g.224117.CDS.1432 or g.224117.CDS.1435 or g.224117.CDS.272

58. 6-methyl-3-hydroxy-octanoyl-ACP hydro-lyase
   6-methyl-3-hydroxy-octanoyl-ACP => 6-methyl-trans-oct-2-enoyl-ACP + H2O  (cytosol)
   Genes: unknown gene

59. 6-methyl-trans-oct-2-enoyl-ACPNAD+ oxidoreductase (A-specific)
   6-methyl-trans-oct-2-enoyl-ACP + H+ + NADH => 6-methyl-octanoyl-ACP + NAD+  (cytosol)
   Genes: unknown gene

60. 6-methyl-octanoyl-ACPmalonyl-[acyl-carrier-protein] C-acyltransferase (decarboxylating)
   6-methyl-octanoyl-ACP + H+ + Malonyl-[acyl-carrier protein] => 8-methyl-3-oxo-decanoyl-ACP + acyl carrier protein + CO2  (cytosol)
   Genes: unknown gene

61. 8-methyl-3-oxo-decanoyl-ACPNADP+ oxidoreductase
   8-methyl-3-oxo-decanoyl-ACP + H+ + NADPH <=> 8-methyl-3-hydroxy-decanoyl-ACP + NADP+  (cytosol)
   Genes: g.224117.CDS.272 or g.224117.CDS.1072 or g.224117.CDS.1432 or g.224117.CDS.1435

62. 8-methyl-3-hydroxy-decanoyl-ACP hydro-lyase
   8-methyl-3-hydroxy-decanoyl-ACP => 8-methyl-trans-dec-2-enoyl-ACP + H2O  (cytosol)
   Genes: unknown gene

63. 8-methyl-trans-dec-2-enoyl-ACPNAD+ oxidoreductase (A-specific)
   8-methyl-trans-dec-2-enoyl-ACP + H+ + NADH => 8-methyl-decanoyl-ACP + NAD+  (cytosol)
   Genes: unknown gene

64. 8-methyl-decanoyl-ACPmalonyl-[acyl-carrier-protein] C-acyltransferase (decarboxylating)
   8-methyl-decanoyl-ACP + H+ + Malonyl-[acyl-carrier protein] => 10-methyl-3-oxo-dodecanoyl-ACP + acyl carrier protein + CO2  (cytosol)
   Genes: unknown gene

65. 10-methyl-3-oxo-dodecanoyl-ACPNADP+ oxidoreductase
   10-methyl-3-oxo-dodecanoyl-ACP + H+ + NADPH <=> 10-methyl-3-hydroxy-dodecanoyl-ACP + NADP+  (cytosol)
   Genes: g.224117.CDS.1072 or g.224117.CDS.1435 or g.224117.CDS.1432 or g.224117.CDS.272

66. 10-methyl-3-hydroxy-dodecanoyl-ACP hydro-lyase
   10-methyl-3-hydroxy-dodecanoyl-ACP => 10-methyl-trans-dodec-2-enoyl-ACP + H2O  (cytosol)
   Genes: unknown gene

67. 10-methyl-trans-dodec-2-enoyl-ACPNAD+ oxidoreductase (A-specific)
   10-methyl-trans-dodec-2-enoyl-ACP + H+ + NADH => 10-methyl-dodecanoyl-ACP + NAD+  (cytosol)
   Genes: unknown gene

68. enoyl-[acyl-carrier-protein] reductase (NADH) (n-C12:1), EC 1.3.1.9
   H+ + NADH + trans-3-cis-5-dodecenoyl-[acyl-carrier protein] => cis-dodec-5-enoyl-[acyl-carrier protein] (n-C12:1) + NAD+  (cytosol)

69. enoyl-[acyl-carrier-protein] reductase (NADH) (n-C14:0), EC 2.3.1.-
   H+ + NADH + trans-Tetradec-2-enoyl-[acyl-carrier protein] => Myristoyl-ACP (n-C14:0ACP) + NAD+  (cytosol)

70. enoyl-[acyl-carrier-protein] reductase (NADH) (n-C14:1), EC 1.3.1.9
   H+ + NADH + trans-3-cis-7-myristoleoyl-[acyl-carrier protein] => NAD+ + cis-tetradec-7-enoyl-[acyl-carrier protein] (n-C14:1)  (cytosol)

71. enoyl-[acyl-carrier-protein] reductase (NADH) (n-C16:0), EC 1.3.1.9
   H+ + NADH + trans-Hexadec-2-enoyl-[acyl-carrier protein] => NAD+ + Palmitoyl-ACP (n-C16:0ACP)  (cytosol)

72. enoyl-[acyl-carrier-protein] reductase (NADH) (n-C16:1), EC 1.3.1.9
   H+ + NADH + trans-3-cis-9-palmitoleoyl-[acyl-carrier protein] => cis-hexadec-9-enoyl-[acyl-carrier protein] (n-C16:1) + NAD+  (cytosol)

73. enoyl-[acyl-carrier-protein] reductase (NADH) (n-C18:0), EC 1.3.1.9
   H+ + NADH + trans-octadec-2-enoyl-[acyl-carrier protein] => NAD+ + Octadecanoyl-ACP (n-C18:0ACP)  (cytosol)

74. enoyl-[acyl-carrier-protein] reductase (NADH) (n-C18:1), EC 1.3.1.9
   H+ + NADH + trans-3-cis-11-vacceoyl-[acyl-carrier protein] => NAD+ + cis-octadec-11-enoyl-[acyl-carrier protein] (n-C18:1)  (cytosol)

75. enoyl-[acyl-carrier-protein] reductase (NADH) (n-C4:0), EC 2.3.1.-
   But-2-enoyl-[acyl-carrier protein] + H+ + NADH => Butyryl-ACP (n-C4:0ACP) + NAD+  (cytosol)

76. enoyl-[acyl-carrier-protein] reductase (NADH) (n-C6:0), EC 2.3.1.-
   H+ + NADH + trans-Hex-2-enoyl-[acyl-carrier protein] => Hexanoyl-ACP (n-C6:0ACP) + NAD+  (cytosol)

77. enoyl-[acyl-carrier-protein] reductase (NADH) (n-C8:0), EC 2.3.1.-
   H+ + NADH + trans-Oct-2-enoyl-[acyl-carrier protein] => NAD+ + Octanoyl-ACP (n-C8:0ACP)  (cytosol)

78. fatty-acid--CoA ligase (tetradecanoate)
   ATP + CoA + tetradecanoate (n-C14:0) <=> AMP + Diphosphate + Tetradecanoyl-CoA (n-C14:0CoA)  (cytosol)
   Genes: g.224117.CDS.1677

79. fatty-acid--CoA ligase (hexadecanoate), EC 6.2.1.3
   ATP + CoA + Hexadecanoate (n-C16:0) <=> AMP + Palmitoyl-CoA (n-C16:0CoA) + Diphosphate  (cytosol)
   Genes: g.224117.CDS.1677

80. Fatty-Acid- Coenzyme A Ligase (Hexadecenoate)
   ATP + CoA + Hexadecenoate (n-C16:1) <=> AMP + Hexadecenoyl-CoA (n-C16:1CoA) + Diphosphate  (cytosol)
   Genes: g.224117.CDS.1677

81. C180 Fatty Acid Activation
   ATP + CoA + octadecanoate (n-C18:0) => AMP + Diphosphate + Stearoyl-CoA (n-C18:0CoA)  (cytosol)
   Genes: g.224117.CDS.1677

82. fatty-acid--CoA ligase (octadecenoate)
   ATP + CoA + octadecenoate (n-C18:1) <=> AMP + Octadecenoyl-CoA (n-C18:1CoA) + Diphosphate  (cytosol)
   Genes: g.224117.CDS.1677

83. fatty-acid--CoA ligase (ANTEISO15)
   ATP + CoA + Fatty acid (Anteiso-C15:0) <=> fa4coa,Anteiso-C15:0 CoA Anteisopentadecanoyl-CoA + AMP + Diphosphate  (cytosol)
   Genes: g.224117.CDS.1677

84. fatty-acid--CoA ligase (ANTEISO17)
   ATP + CoA + Fatty acid (Anteiso-C17:0) <=> fa12coa,Anteiso-C17:0 CoA Anteisoheptadecanoyl-CoA + AMP + Diphosphate  (cytosol)
   Genes: g.224117.CDS.1677

85. fatty-acid--CoA ligase (ISO14)
   ATP + CoA + Fatty acid (Iso-C14:0) <=> AMP + fa1coa,Iso-C14:0 CoA Isotetradecanoyl-CoA + Diphosphate  (cytosol)
   Genes: g.224117.CDS.1677

86. fatty-acid--CoA ligase (ISO15)
   ATP + CoA + Fatty acid (Iso-C15:0) <=> AMP + fa3coa,Iso-C15:0 CoA Isopentadecanoyl-CoA + Diphosphate  (cytosol)
   Genes: g.224117.CDS.1677

87. fatty-acid--CoA ligase (ISO16)
   ATP + CoA + Fatty acid (iso-C16:0) <=> AMP + fa6coa,Iso-C16:0 CoA Isohexadecanoyl-CoA + Diphosphate  (cytosol)
   Genes: g.224117.CDS.1677

88. fatty-acid--CoA ligase (ISO17)
   ATP + CoA + Fatty acid (Iso-C17:0) <=> AMP + fa11coa, Iso-C17:0 CoA Isoheptadecanoyl-CoA + Diphosphate  (cytosol)
   Genes: g.224117.CDS.1677

89. 3-hydroxyacyl-CoA dehydrogenase (acetoacetyl-CoA), EC 1.1.1.35
   Acetoacetyl-CoA + H+ + NADH <=> (S)-3-hydroxybutanoyl-CoA(4-) + NAD+  (cytosol)
   Genes: (unknown gene and g.224117.CDS.528) or g.224117.CDS.528

90. 3-hydroxyacyl-CoA dehydrogenase (3-oxohexanoyl-CoA), EC 1.1.1.211, 1.1.1.35
   3-Oxohexanoyl-CoA + H+ + NADH <=> (S)-3-Hydroxyhexanoyl-CoA + NAD+  (cytosol)
   Genes: (g.224117.CDS.528 and unknown gene) or g.224117.CDS.528

91. 3-hydroxyacyl-CoA dehydrogenase (3-oxooctanoyl-CoA), EC 1.1.1.211, 1.1.1.35
   3-Oxooctanoyl-CoA + H+ + NADH <=> (S)-3-Hydroxyoctanoyl-CoA + NAD+  (cytosol)
   Genes: (unknown gene and g.224117.CDS.528) or g.224117.CDS.528

92. 3-hydroxyacyl-CoA dehydrogenase (3-oxodecanoyl-CoA), EC 1.1.1.211, 1.1.1.35
   3-Oxodecanoyl-CoA + H+ + NADH <=> (S)-3-Hydroxydecanoyl-CoA + NAD+  (cytosol)
   Genes: (g.224117.CDS.528 and unknown gene) or g.224117.CDS.528

93. 3-hydroxyacyl-CoA dehydrogenase (3-oxododecanoyl-CoA), EC 1.1.1.211, 1.1.1.35
   3-Oxododecanoyl-CoA + H+ + NADH <=> (S)-3-Hydroxydodecanoyl-CoA + NAD+  (cytosol)
   Genes: (unknown gene and g.224117.CDS.528) or g.224117.CDS.528

94. 3-hydroxyacyl-CoA dehydrogenase (3-oxotetradecanoyl-CoA), EC 1.1.1.211, 1.1.1.35
   3-Oxotetradecanoyl-CoA + H+ + NADH <=> (S)-3-Hydroxytetradecanoyl-CoA + NAD+  (cytosol)
   Genes: (unknown gene and g.224117.CDS.528) or g.224117.CDS.528

95. 3-hydroxyacyl-CoA dehydrogenase (3-oxohexadecanoyl-CoA), EC 1.1.1.211, 1.1.1.35
   3-oxopalmitoyl-CoA(4-) + H+ + NADH <=> (S)-3-Hydroxyhexadecanoyl-CoA + NAD+  (cytosol)
   Genes: (g.224117.CDS.528 and unknown gene) or g.224117.CDS.528

96. 3-hydroxyacyl-CoA dehydrogenase (2-Methylacetoacetyl-CoA), EC 1.1.1.178, 1.1.1.35
   (2S,3S)-3-hydroxy-2-methylbutanoyl-CoA(4-) + NAD+ <=> 2-methylacetoacetyl-CoA(4-) + H+ + NADH  (cytosol)
   Genes: (g.224117.CDS.528 and unknown gene) or g.224117.CDS.528

97. 3-hydroxyadipyl-CoA dehydrogenase (NADH), EC 1.1.1.157, 1.1.1.35
   (3S)-3-Hydroxyadipyl-CoA + NAD+ => H+ + NADH + 3-Oxoadipyl-CoA  (cytosol)
   Genes: (unknown gene and g.224117.CDS.528) or g.224117.CDS.528

Genes: g.224117.CDS.1432, g.224117.CDS.1435, g.224117.CDS.1072, g.224117.CDS.272, g.224117.CDS.1677, g.224117.CDS.528

Subsystem: Fatty acid synthesis